Membrane bioenergetics in an organism or community that the file does not name
Subsystem of SRR9206183.asm1 (Gibbons-Lab/2021_microbiome_course_data), a genome-scale metabolic model of an organism or community that the file does not name. It holds 4 reactions and 4 genes.
The model file names no subsystems; reactions are grouped by the subsystem or pathway that their identifiers have in BiGG, VMH, KEGG or MetaCyc, so a group may be only a fragment of its pathway.

- FMN C17H19N4O9P + H+ + NADPH -> Flavin mononucleotide reduced C17H21N4O9P + NADP+ in the cytosol. FMN reductase  NADPH dependent, encoded by k141_111_84. MetaNetX MNXR99608.
- 2 H+ [cytosol] + Menaquinol 7 [cytosol] + 0.5 O2 [cytosol] -> H2O [cytosol] + 2 H+ [extracellular space] + Menaquinone 7 [cytosol]. Menaquinol oxidase  71 protons, encoded by k141_26_64. MetaNetX MNXR97037.
- H+ + Menaquinone 7 + NADH -> Menaquinol 7 + NAD+ in the cytosol. NADH dehydrogenase  Menaquinone 7  no proton, encoded by k141_132_26. Rhea 35559, 35560; MetaNetX MNXR101871.
- 2 H+ [cytosol] + Menaquinol 7 [cytosol] + Nitrate [cytosol] -> H2O [cytosol] + 2 H+ [extracellular space] + Menaquinone 7 [cytosol] + Nitrite [cytosol]. Nitrate reductase, encoded by k141_96_7. MetaNetX MNXR102059.

Genes: k141_26_64, k141_111_84, k141_132_26, k141_96_7